HOP92 (SysBioChalmers/EnzymeConstrained_humanModels): Pentose and glucuronate interconversions
Organism: Homo sapiens
12 reactions and 12 genes.

- D-xylose + H+ + NADPH <-> NADP+ + xylitol in the cytosol. HMR_4592 (EC 1.1.1.21), encoded by AKR1B1 or AKR1B10.
- NAD+ + xylitol -> H+ + L-xylulose + NADH in the cytosol. HMR_4591 (EC 1.1.1.15), encoded by PECR or MECR. PMID 13373783.
- H+ + L-xylulose + NADPH -> NADP+ + xylitol in the cytosol. HMR_4590 (EC 1.1.1.10), encoded by DCXR. PMID 28341, 4397414, 6821187.
- NAD+ + xylitol -> D-xylulose + H+ + NADH in the cytosol. HMR_4593 (EC 1.1.1.9), encoded by SORD.
- ADP + D-xylulose-5-phosphate + H+ <-> ATP + D-xylulose in the cytosol. HMR_4595 (EC 2.7.1.17), encoded by XYLB.
- H+ + L-xylulose + NADH <-> L-arabitol + NAD+ in the cytosol. HMR_8342, no gene assigned.
- H+ + L-arabinose + NADPH -> L-arabitol + NADP+ in the cytosol. HMR_8341 (EC 1.1.1.21, 1.1.1.2), encoded by AKR7A2 or AKR1B1 or AKR1A1.
- glucuronate + H+ + NADPH <-> L-gulonate + NADP+ in the endoplasmic reticulum. HMR_8344, encoded by AKR1A1.
- 3-dehydro-L-gulonate + H+ + NADH <-> L-gulonate + NAD+ in the cytosol. HMR_8352, encoded by CRYL1.
- glucuronate + H+ + NADPH <-> L-gulonate + NADP+ in the cytosol. HMR_6537 (EC 1.1.1.2), encoded by AKR1A1. PMID 1748675.
- H2O + UDP-glucuronate -> D-glucuronate 1-phosphate + 2 H+ + UMP in the cytosol. HMR_8727 (EC 2.4.1.117), encoded by ALG5.
- H2O + UDP-glucuronate -> glucuronate + H+ + UDP in the cytosol. HMR_8729 (EC 4.1.1.35), encoded by UXS1.

Genes: DCXR, PECR, MECR, AKR1B1, AKR1B10, SORD, XYLB, AKR7A2, AKR1A1, CRYL1, ALG5, UXS1